bigg_universe (cdanielmachado/carveme): Heme Biosynthesis
Organism: an organism or community that the file does not name
5 reactions.
The model file names no subsystems; reactions are grouped by the subsystem or pathway that their identifiers have in BiGG, VMH, KEGG or MetaCyc, so a group may be only a fragment of its pathway.

1. 5 Aminolevulinate mitochondrial transport (5AOPtm)
   5-Amino-4-oxopentanoate [cytosol] ⇌ 5-Amino-4-oxopentanoate [mitochondria]

2. Fe(III) reduction (ascorbate) (FE3R2e)
   L-Ascorbate + 2 Iron (Fe3+) ⇌ Dehydroascorbate + 2 Fe2+ + 2 H+  (extracellular space)

3. Protoporphyrinogen IX mitochondrial transport (PPPG9tm)
   Protoporphyrinogen IX [cytosol] ⇌ Protoporphyrinogen IX [mitochondria]

4. Protoporphyrinogen oxidase  mitochondrial (PPPGOm), EC 1.3.3.4
   3 O2 + 2 Protoporphyrinogen IX ⇌ 6 H2O + 2 Protoporphyrin  (mitochondria)

5. Ferrochelatase  mitochondrial (FCLTm), EC 4.99.1.1
   Fe2+ + Protoporphyrin ⇌ 2 H+ + Protoheme  (mitochondria)